One subsystem of Path2Models BMID000000141057, a genome-scale metabolic model of Clostridium saccharolyticum (strain ATCC 35040 / DSM 2544 / NRCC 2533 / WM1): 3 reactions and 3 genes.
The model assigns no subsystems; reactions are grouped by the KEGG pathway of their KEGG reaction, so a group may be only a fragment of its pathway. Arrows are two-way because the pipeline did not curate directions.

1. L-Valine:2-oxoglutarate aminotransferase, EC 2.6.1.42, 2.6.1.6
   3-methyl-2-oxobutanoate + L-glutamate <=> L-valine zwitterion + 2-oxoglutarate  (intracellular)
   Genes: Closa_2301 or Closa_2622 or MetaCyc_GHTP_2366_MONOMER

2. L-Isoleucine:2-oxoglutarate aminotransferase, EC 2.6.1.42, 2.6.1.67
   2-oxoglutarate + L-isoleucine zwitterion <=> (S)-3-methyl-2-oxovalerate + L-glutamate  (intracellular)
   Genes: Closa_2301 or MetaCyc_GHTP_2366_MONOMER

3. L-Leucine:2-oxoglutarate aminotransferase, EC 2.6.1.42, 2.6.1.6, 2.6.1.67
   4-methyl-2-oxopentanoate + L-glutamate <=> L-leucine zwitterion + 2-oxoglutarate  (intracellular)
   Genes: Closa_2301 or MetaCyc_GHTP_2366_MONOMER

Genes: Closa_2301, Closa_2622, MetaCyc_GHTP_2366_MONOMER

Subsystem: Glucosinolate biosynthesis